Gut microbiome atlas model msp_0215: Aminobenzoate degradation
Organism: Dialister sp. Marseille-P5638 & CAG:357 (metagenomic species pangenome msp_0215)
5 reactions.
The model file names no subsystems; reactions are grouped by the subsystem or pathway that their identifiers have in BiGG, VMH, KEGG or MetaCyc, so a group may be only a fragment of its pathway.

1. anthranilyl-CoA,NADH:oxygen oxidoreductase (de-aromatizing) (rxn02808), EC 1.14.13.40
   2 NADH + O2 + 2 H+ + Anthranilyl-CoA => H2O + 2 NAD + 2-Amino-5-oxo-cyclohex-1-enecarboxy-CoA  (cytosol)

2. anthranilyl-CoA,NADH:oxygen oxidoreductase (de-aromatizing) (rxn02809), EC 1.14.13.40
   2 NADPH + O2 + 2 H+ + Anthranilyl-CoA => H2O + 2 NADP + 2-Amino-5-oxo-cyclohex-1-enecarboxy-CoA  (cytosol)

3. NADPH:p-benzoquinone oxidoreductase (rxn03558), EC 1.6.5.6, 1.6.5.2
   NADPH + H+ + Chinone => NADP + Quinol  (cytosol)

4. Acylamide aminohydrolase (rxn03869), EC 3.5.1.4
   H2O + Benzamide => NH3 + Benzoate  (cytosol)

5. Nitrile aminohydrolase (rxn03870), EC 3.5.5.1
   2 H2O + Cyanobenzene <=> NH3 + Benzoate  (cytosol)